A KEGG organism pathway
Organism: Bifidobacterium animalis subsp. lactis DSM 10140 (Prokaryotes > Bacteria > Actinomycetota > Bifidobacterium)
Projected from a reference pathway through KEGG orthologs, so not all of it need apply to this organism.

Reactions
* L-Tyrosine <=> 3-(4-Hydroxyphenyl)pyruvate. L-Tyrosine + 2-Oxoglutarate <=> 3-(4-Hydroxyphenyl)pyruvate + L-Glutamate (R00734, EC 2.6.1.1, 2.6.1.9). Catalysed by aspartate aminotransferase: Balat_0306; histidinol-phosphate aminotransferase: Balat_1224; aspartate aminotransferase: Balat_0255.
* Prephenate => 3-(4-Hydroxyphenyl)pyruvate. Prephenate + NAD+ <=> 3-(4-Hydroxyphenyl)pyruvate + CO2 + NADH + H+ (R01728, EC 1.3.1.12). Catalysed by prephenate dehydrogenase: Balat_1150.

This pathway is Novobiocin biosynthesis - Bifidobacterium animalis subsp. lactis DSM 10140.
KEGG pathway blt00401
Class: Metabolism > Biosynthesis of other secondary metabolites
